Fructose and mannose metabolism - Alteromonas stellipolaris LMG 21856
KEGG pathway asp00051
Organism: Alteromonas stellipolaris LMG 21856 (Prokaryotes > Bacteria > other Gammaproteobacteria > Alteromonas)
The steps and any description are KEGG's general ones. This genome's genes are matched to them by orthology.
Class: Metabolism > Carbohydrate metabolism

GDP-Man biosynthesis, Man => GDP-Man (module M01015, partly present):
(1) D-Mannose => D-Mannose 6-phosphate. Reaction R01326. No gene is listed for this step.
(2) D-Mannose 6-phosphate <=> D-Mannose 1-phosphate (R01818, EC 5.4.2.8). Catalysed by phosphomannomutase: AOR13_1400.
(3) D-Mannose 1-phosphate => GDP-mannose. GTP + D-Mannose 1-phosphate <=> Diphosphate + GDP-mannose (R00885, EC 2.7.7.13). Catalysed by mannose-1-phosphate guanylyltransferase: AOR13_1949, AOR13_4033.

Further reactions:
  GDP-mannose => GDP-4-dehydro-6-deoxy-D-mannose. GDP-mannose <=> GDP-4-dehydro-6-deoxy-D-mannose + H2O (R00888, EC 4.2.1.47). Catalysed by GDPmannose 4,6-dehydratase: AOR13_2483.
  D-Fructose => D-Fructose 6-phosphate. ATP + D-Fructose <=> ADP + D-Fructose 6-phosphate (R00760, EC 2.7.1.4). Catalysed by fructokinase: AOR13_3871.
  D-Fructose 6-phosphate => D-Fructose 1,6-bisphosphate. ATP + D-Fructose 6-phosphate <=> ADP + D-Fructose 1,6-bisphosphate (R00756, EC 2.7.1.11). Catalysed by 6-phosphofructokinase 1: AOR13_1455.
  D-Fructose 1,6-bisphosphate => D-Fructose 6-phosphate. D-Fructose 1,6-bisphosphate + H2O <=> D-Fructose 6-phosphate + Orthophosphate (R00762, EC 3.1.3.11). Catalysed by fructose-1,6-bisphosphatase I: AOR13_3295.
  D-Fructose 1,6-bisphosphate <=> D-Glyceraldehyde 3-phosphate. D-Fructose 1,6-bisphosphate <=> Glycerone phosphate + D-Glyceraldehyde 3-phosphate (R01068, EC 4.1.2.13). Catalysed by fructose-bisphosphate aldolase, class I: AOR13_2694.
  D-Glyceraldehyde 3-phosphate <=> Glycerone phosphate (R01015, EC 5.3.1.1). Catalysed by triosephosphate isomerase (TIM): AOR13_1754.
  D-Fructose 1-phosphate <=> Glycerone phosphate + D-Glyceraldehyde (R02568, EC 4.1.2.13). Catalysed by fructose-bisphosphate aldolase, class I: AOR13_2694.
  2-(alpha-D-Mannosyl)-3-phosphoglycerate => 2-O-(alpha-D-Mannosyl)-D-glycerate. 2-(alpha-D-Mannosyl)-3-phosphoglycerate + H2O <=> 2-O-(alpha-D-Mannosyl)-D-glycerate + Orthophosphate (R05790, EC 3.1.3.70). Catalysed by mannosyl-3-phosphoglycerate phosphatase: AOR13_1666.
  Fructan => D-Fructose. Fructan(n+1) + H2O <=> D-Fructose + Fructan(n) (R00879, EC 3.2.1.80). Catalysed by fructan beta-fructosidase: AOR13_480.
  alpha-D-Glucose <=> D-Fructose (R00878, EC 5.3.1.5). Catalysed by xylose isomerase: AOR13_2672.
  Mannitol <=> D-Fructose. Mannitol + NAD+ <=> D-Fructose + NADH + H+ (R00868, EC 1.1.1.67). Catalysed by mannitol 2-dehydrogenase: AOR13_1289.
